One subsystem of AGORA 1.03 Clostridium hylemonae DSM 15053, a genome-scale metabolic model of Clostridium hylemonae DSM 15053: 94 reactions and 10 genes.

1. 3-oxoacyl-[acyl-carrier-protein] synthase (n-C10:0), EC 2.3.1.86
   H+ + Malonyl-[acyl-carrier protein] + Octanoyl-ACP (n-C8:0ACP) => 3-Oxodecanoyl-[acyl-carrier protein] + acyl carrier protein + CO2  (cytosol)
   Genes: 553973.6.peg.1101 and 553973.6.peg.1106

2. 3-oxoacyl-[acyl-carrier-protein] reductase (n-C10:0), EC 1.1.1.100, 2.3.1.-, 2.3.1.85
   3-Oxodecanoyl-[acyl-carrier protein] + H+ + NADPH <=> (R)-3-Hydroxydecanoyl-[acyl-carrier protein] + NADP+  (cytosol)
   Genes: 553973.6.peg.1102 or 553973.6.peg.1329 or 553973.6.peg.1523 or 553973.6.peg.2262 or 553973.6.peg.2530 or 553973.6.peg.797

3. 3-hydroxyacyl-[acyl-carrier-protein] dehydratase (n-C10:0), EC 2.3.1.-, 2.3.1.85, 2.3.1.86
   (R)-3-Hydroxydecanoyl-[acyl-carrier protein] => H2O + trans-Dec-2-enoyl-[acyl-carrier protein]  (cytosol)
   Genes: 553973.6.peg.1099

4. acyl-[acyl-carrier-protein] synthetase  (n-C12:0), EC 6.2.1.
   acyl carrier protein + ATP + laurate => AMP + Dodecanoyl-ACP (n-C12:0ACP) + Diphosphate  (cytosol)

5. 3-oxoacyl-[acyl-carrier-protein] synthase (n-C14:0), EC 2.3.1.86
   Dodecanoyl-ACP (n-C12:0ACP) + H+ + Malonyl-[acyl-carrier protein] => 3-Oxotetradecanoyl-[acyl-carrier protein] + acyl carrier protein + CO2  (cytosol)
   Genes: 553973.6.peg.1101 and 553973.6.peg.1106

6. 3-oxoacyl-[acyl-carrier-protein] reductase (n-C14:0), EC 1.1.1.100, 2.3.1.-, 2.3.1.85
   3-Oxotetradecanoyl-[acyl-carrier protein] + H+ + NADPH <=> (R)-3-Hydroxytetradecanoyl-[acyl-carrier protein] + NADP+  (cytosol)
   Genes: 553973.6.peg.1102 or 553973.6.peg.1329 or 553973.6.peg.1523 or 553973.6.peg.2262 or 553973.6.peg.2530 or 553973.6.peg.797

7. 3-hydroxyacyl-[acyl-carrier-protein] dehydratase (n-C14:0), EC 2.3.1.-, 2.3.1.85, 2.3.1.86
   (R)-3-Hydroxytetradecanoyl-[acyl-carrier protein] => H2O + trans-Tetradec-2-enoyl-[acyl-carrier protein]  (cytosol)
   Genes: 553973.6.peg.1099

8. 10-methyl-undecanoyl-ACPmalonyl-[acyl-carrier-protein] C-acyltransferase (decarboxylating)
   10-methyl-undecanoyl-ACP + H+ + Malonyl-[acyl-carrier protein] => 12-methyl-3-oxo-tridecanoyl-ACP + acyl carrier protein + CO2  (cytosol)
   Genes: 553973.6.peg.1101 and 553973.6.peg.1106

9. 12-methyl-3-oxo-tridecanoyl-ACPNADP+ oxidoreductase
   12-methyl-3-oxo-tridecanoyl-ACP + H+ + NADPH <=> 12-methyl-3-hydroxy-tridecanoyl-ACP + NADP+  (cytosol)
   Genes: 553973.6.peg.1102 or 553973.6.peg.1329 or 553973.6.peg.1523 or 553973.6.peg.2262 or 553973.6.peg.2530 or 553973.6.peg.797

10. 12-methyl-3-hydroxy-tridecanoyl-ACP hydro-lyase
   12-methyl-3-hydroxy-tridecanoyl-ACP => 12-methyl-trans-tridec-2-enoyl-ACP + H2O  (cytosol)
   Genes: 553973.6.peg.1099

11. 10-methyl-dodecanoyl-ACPmalonyl-[acyl-carrier-protein] C-acyltransferase (decarboxylating)
   10-methyl-dodecanoyl-ACP + H+ + Malonyl-[acyl-carrier protein] => 12-methyl-3-oxo-tetra-decanoyl-ACP + acyl carrier protein + CO2  (cytosol)
   Genes: 553973.6.peg.1101 and 553973.6.peg.1106

12. 12-methyl-3-oxo-tetra-decanoyl-ACPNADP+ oxidoreductase
   12-methyl-3-oxo-tetra-decanoyl-ACP + H+ + NADPH <=> 12-methyl-3-hydroxy-tetra-decanoyl-ACP + NADP+  (cytosol)
   Genes: 553973.6.peg.1102 or 553973.6.peg.1329 or 553973.6.peg.1523 or 553973.6.peg.2262 or 553973.6.peg.2530 or 553973.6.peg.797

13. 12-methyl-3-hydroxy-tetra-decanoyl-ACP hydro-lyase
   12-methyl-3-hydroxy-tetra-decanoyl-ACP => 12-methyl-trans-tetra-dec-2-enoyl-ACP + H2O  (cytosol)
   Genes: 553973.6.peg.1099

14. 11-methyl-dodecanoyl-ACPmalonyl-[acyl-carrier-protein] C-acyltransferase (decarboxylating)
   11-methyl-dodecanoyl-ACP + H+ + Malonyl-[acyl-carrier protein] => 13-methyl-3-oxo-tetra-decanoyl-ACP + acyl carrier protein + CO2  (cytosol)
   Genes: 553973.6.peg.1101 and 553973.6.peg.1106

15. 13-methyl-3-oxo-tetra-decanoyl-ACPNADP+ oxidoreductase
   13-methyl-3-oxo-tetra-decanoyl-ACP + H+ + NADPH <=> 13-methyl-3-hydroxy-tetra-decanoyl-ACP + NADP+  (cytosol)
   Genes: 553973.6.peg.1102 or 553973.6.peg.1329 or 553973.6.peg.1523 or 553973.6.peg.2262 or 553973.6.peg.2530 or 553973.6.peg.797

16. 13-methyl-3-hydroxy-tetra-decanoyl-ACP hydro-lyase
   13-methyl-3-hydroxy-tetra-decanoyl-ACP => 13-methyl-trans-tetra-dec-2-enoyl-ACP + H2O  (cytosol)
   Genes: 553973.6.peg.1099

17. 3-oxoacyl-[acyl-carrier-protein] synthase (n-C12:0), EC 2.3.1.86
   Decanoyl-ACP (n-C10:0ACP) + H+ + Malonyl-[acyl-carrier protein] => 3-Oxododecanoyl-[acyl-carrier protein] + acyl carrier protein + CO2  (cytosol)
   Genes: 553973.6.peg.1101 and 553973.6.peg.1106

18. 3-oxoacyl-[acyl-carrier-protein] reductase (n-C12:0), EC 1.1.1.100, 2.3.1.-, 2.3.1.85
   3-Oxododecanoyl-[acyl-carrier protein] + H+ + NADPH <=> (R)-3-Hydroxydodecanoyl-[acyl-carrier protein] + NADP+  (cytosol)
   Genes: 553973.6.peg.1102 or 553973.6.peg.1329 or 553973.6.peg.1523 or 553973.6.peg.2262 or 553973.6.peg.2530 or 553973.6.peg.797

19. 3-hydroxyacyl-[acyl-carrier-protein] dehydratase (n-C12:0), EC 2.3.1.-, 2.3.1.85, 2.3.1.86
   (R)-3-Hydroxydodecanoyl-[acyl-carrier protein] => H2O + trans-Dodec-2-enoyl-[acyl-carrier protein]  (cytosol)
   Genes: 553973.6.peg.1099

20. 12-methyl-tridecanoyl-ACPmalonyl-[acyl-carrier-protein] C-acyltransferase (decarboxylating)
   12-methyl-tridecanoyl-ACP + H+ + Malonyl-[acyl-carrier protein] => 14-methyl-3-oxo-pentadecanoyl-ACP + acyl carrier protein + CO2  (cytosol)
   Genes: 553973.6.peg.1101 and 553973.6.peg.1106

21. 14-methyl-3-oxo-pentadecanoyl-ACPNADP+ oxidoreductase
   14-methyl-3-oxo-pentadecanoyl-ACP + H+ + NADPH <=> 14-methyl-3-hydroxy-pentadecanoyl-ACP + NADP+  (cytosol)
   Genes: 553973.6.peg.1102 or 553973.6.peg.1329 or 553973.6.peg.1523 or 553973.6.peg.2262 or 553973.6.peg.2530 or 553973.6.peg.797

22. 14-methyl-3-hydroxy-pentadecanoyl-ACP hydro-lyase
   14-methyl-3-hydroxy-pentadecanoyl-ACP => 14-methyl-trans-pentadec-2-enoyl-ACP + H2O  (cytosol)
   Genes: 553973.6.peg.1099

23. 12-methyl-tetra-decanoyl-ACPmalonyl-[acyl-carrier-protein] C-acyltransferase (decarboxylating)
   12-methyl-tetra-decanoyl-ACP + H+ + Malonyl-[acyl-carrier protein] => 14-methyl-3-oxo-hexa-decanoyl-ACP + acyl carrier protein + CO2  (cytosol)
   Genes: 553973.6.peg.1101 and 553973.6.peg.1106

24. 14-methyl-3-oxo-hexa-decanoyl-ACPNADP+ oxidoreductase
   14-methyl-3-oxo-hexa-decanoyl-ACP + H+ + NADPH <=> 14-methyl-3-hydroxy-hexa-decanoyl-ACP + NADP+  (cytosol)
   Genes: 553973.6.peg.1102 or 553973.6.peg.1329 or 553973.6.peg.1523 or 553973.6.peg.2262 or 553973.6.peg.2530 or 553973.6.peg.797

25. 14-methyl-3-hydroxy-hexa-decanoyl-ACP hydro-lyase
   14-methyl-3-hydroxy-hexa-decanoyl-ACP => 14-methyl-trans-hexa-dec-2-enoyl-ACP + H2O  (cytosol)
   Genes: 553973.6.peg.1099

26. 13-methyl-tetra-decanoyl-ACPmalonyl-[acyl-carrier-protein] C-acyltransferase (decarboxylating)
   13-methyl-tetra-decanoyl-ACP + H+ + Malonyl-[acyl-carrier protein] => 15-methyl-3-oxo-hexa-decanoyl-ACP + acyl carrier protein + CO2  (cytosol)
   Genes: 553973.6.peg.1101 and 553973.6.peg.1106

27. 15-methyl-3-oxo-hexa-decanoyl-ACPNADP+ oxidoreductase
   15-methyl-3-oxo-hexa-decanoyl-ACP + H+ + NADPH <=> 15-methyl-3-hydroxy-hexa-decanoyl-ACP + NADP+  (cytosol)
   Genes: 553973.6.peg.1102 or 553973.6.peg.1329 or 553973.6.peg.1523 or 553973.6.peg.2262 or 553973.6.peg.2530 or 553973.6.peg.797

28. 15-methyl-3-hydroxy-hexa-decanoyl-ACP hydro-lyase
   15-methyl-3-hydroxy-hexa-decanoyl-ACP => 15-methyl-trans-hexa-dec-2-enoyl-ACP + H2O  (cytosol)
   Genes: 553973.6.peg.1099

29. 3-oxoacyl-[acyl-carrier-protein] synthase (n-C16:0), EC 2.3.1.86
   H+ + Malonyl-[acyl-carrier protein] + Myristoyl-ACP (n-C14:0ACP) => 3-Oxohexadecanoyl-[acyl-carrier protein] + acyl carrier protein + CO2  (cytosol)
   Genes: 553973.6.peg.1101 and 553973.6.peg.1106

30. 3-oxoacyl-[acyl-carrier-protein] reductase (n-C16:0), EC 1.1.1.100, 2.3.1.-, 2.3.1.85
   3-Oxohexadecanoyl-[acyl-carrier protein] + H+ + NADPH <=> R-3-hydroxypalmitoyl-[acyl-carrier protein] + NADP+  (cytosol)
   Genes: 553973.6.peg.1102 or 553973.6.peg.1329 or 553973.6.peg.1523 or 553973.6.peg.2262 or 553973.6.peg.2530 or 553973.6.peg.797

31. 3-hydroxyacyl-[acyl-carrier-protein] dehydratase (n-C16:0), EC 2.3.1.-, 2.3.1.85, 2.3.1.86
   R-3-hydroxypalmitoyl-[acyl-carrier protein] => H2O + trans-Hexadec-2-enoyl-[acyl-carrier protein]  (cytosol)
   Genes: 553973.6.peg.1099

32. 3-oxoacyl-[acyl-carrier-protein] synthase (n-C18:0), EC 2.3.1.41
   H+ + Malonyl-[acyl-carrier protein] + Palmitoyl-ACP (n-C16:0ACP) => 3-Oxooctadecanoyl-[acyl-carrier protein] + acyl carrier protein + CO2  (cytosol)
   Genes: 553973.6.peg.1101 and 553973.6.peg.1106

33. 3-oxoacyl-[acyl-carrier-protein] reductase (n-C18:0), EC 1.1.1.100
   3-Oxooctadecanoyl-[acyl-carrier protein] + H+ + NADPH <=> (R)-3-Hydroxyoctadecanoyl-[acyl-carrier protein] + NADP+  (cytosol)
   Genes: 553973.6.peg.1102 or 553973.6.peg.1329 or 553973.6.peg.1523 or 553973.6.peg.2262 or 553973.6.peg.2530 or 553973.6.peg.797

34. 3-hydroxyacyl-[acyl-carrier-protein] dehydratase (n-C18:0), EC 2.3.1.-, 4.2.1.-, 4.2.1.61
   (R)-3-Hydroxyoctadecanoyl-[acyl-carrier protein] => H2O + trans-octadec-2-enoyl-[acyl-carrier protein]  (cytosol)
   Genes: 553973.6.peg.1099

35. 2-methylpropionyl-ACPmalonyl-[acyl-carrier-protein] C-acyltransferase (decarboxylating)
   2-methylpropionyl-ACP,isobutyryl-ACP + H+ + Malonyl-[acyl-carrier protein] => 4-methyl-3-oxo-pentanoyl-ACP + acyl carrier protein + CO2  (cytosol)
   Genes: 553973.6.peg.1101 and 553973.6.peg.1106

36. 4-methyl-3-oxo-pentanoyl-ACPNADP+ oxidoreductase
   4-methyl-3-oxo-pentanoyl-ACP + H+ + NADPH <=> 4-methyl-3-hydroxy-pentanoyl-ACP + NADP+  (cytosol)
   Genes: 553973.6.peg.1102 or 553973.6.peg.1329 or 553973.6.peg.1523 or 553973.6.peg.2262 or 553973.6.peg.2530 or 553973.6.peg.797

37. 4-methyl-3-hydroxy-pentanoyl-ACP hydro-lyase
   4-methyl-3-hydroxy-pentanoyl-ACP => 4-methyl-trans-pent-2-enoyl-ACP + H2O  (cytosol)
   Genes: 553973.6.peg.1099

38. 3-methylbutanoyl-ACPmalonyl-[acyl-carrier-protein] C-acyltransferase (decarboxylating)
   3-methylbutanoyl-ACP,isovaleryl-ACP + H+ + Malonyl-[acyl-carrier protein] => 5-methyl-3-oxo-hexanoyl-ACP + acyl carrier protein + CO2  (cytosol)
   Genes: 553973.6.peg.1101 and 553973.6.peg.1106

39. 5-methyl-3-oxo-hexanoyl-ACPNADP+ oxidoreductase
   5-methyl-3-oxo-hexanoyl-ACP + H+ + NADPH <=> 5-methyl-3-hydroxy-hexanoyl-ACP + NADP+  (cytosol)
   Genes: 553973.6.peg.1102 or 553973.6.peg.1329 or 553973.6.peg.1523 or 553973.6.peg.2262 or 553973.6.peg.2530 or 553973.6.peg.797

40. 5-methyl-3-hydroxy-hexanoyl-ACP hydro-lyase
   5-methyl-3-hydroxy-hexanoyl-ACP => 5-methyl-trans-hex-2-enoyl-ACP + H2O  (cytosol)
   Genes: 553973.6.peg.1099

41. 4-methyl-3-oxo-hexanoyl-ACPmalonyl-[acyl-carrier-protein] C-acyltransferase (decarboxylating)
   2-methylbutanoyl-ACP,2-methylbutyryl-ACP + H+ + Malonyl-[acyl-carrier protein] => 4-methyl-3-oxo-hexanoyl-ACP + acyl carrier protein + CO2  (cytosol)
   Genes: 553973.6.peg.1101 and 553973.6.peg.1106

42. 4-methyl-3-oxo-hexanoyl-ACPNADP+ oxidoreductase
   4-methyl-3-oxo-hexanoyl-ACP + H+ + NADPH <=> 4-methyl-3-hydroxy-hexanoyl-ACP + NADP+  (cytosol)
   Genes: 553973.6.peg.1102 or 553973.6.peg.1329 or 553973.6.peg.1523 or 553973.6.peg.2262 or 553973.6.peg.2530 or 553973.6.peg.797

43. 4-methyl-3-hydroxy-hexanoyl-ACP hydro-lyase
   4-methyl-3-hydroxy-hexanoyl-ACP => 4-methyl-trans-hex-2-enoyl-ACP + H2O  (cytosol)
   Genes: 553973.6.peg.1099

44. 4-methyl-pentanoyl-ACPmalonyl-[acyl-carrier-protein] C-acyltransferase (decarboxylating)
   4-methyl-pentanoyl-ACP + H+ + Malonyl-[acyl-carrier protein] => 6-methyl-3-oxo-heptanoyl-ACP + acyl carrier protein + CO2  (cytosol)
   Genes: 553973.6.peg.1101 and 553973.6.peg.1106

45. 6-methyl-3-oxo-heptanoyl-ACPNADP+ oxidoreductase
   6-methyl-3-oxo-heptanoyl-ACP + H+ + NADPH <=> 6-methyl-3-hydroxy-heptanoyl-ACP + NADP+  (cytosol)
   Genes: 553973.6.peg.1102 or 553973.6.peg.1329 or 553973.6.peg.1523 or 553973.6.peg.2262 or 553973.6.peg.2530 or 553973.6.peg.797

46. 6-methyl-3-hydroxy-heptanoyl-ACP hydro-lyase
   6-methyl-3-hydroxy-heptanoyl-ACP => 6-methyl-trans-hept-2-enoyl-ACP + H2O  (cytosol)
   Genes: 553973.6.peg.1099

47. 4-methyl-hexanoyl-ACPmalonyl-[acyl-carrier-protein] C-acyltransferase (decarboxylating)
   4-methyl-hexanoyl-ACP + H+ + Malonyl-[acyl-carrier protein] => 6-methyl-3-oxo-octanoyl-ACP + acyl carrier protein + CO2  (cytosol)
   Genes: 553973.6.peg.1101 and 553973.6.peg.1106

48. 6-methyl-3-oxo-octanoyl-ACPNADP+ oxidoreductase
   6-methyl-3-oxo-octanoyl-ACP + H+ + NADPH <=> 6-methyl-3-hydroxy-octanoyl-ACP + NADP+  (cytosol)
   Genes: 553973.6.peg.1102 or 553973.6.peg.1329 or 553973.6.peg.1523 or 553973.6.peg.2262 or 553973.6.peg.2530 or 553973.6.peg.797

49. 6-methyl-3-hydroxy-octanoyl-ACP hydro-lyase
   6-methyl-3-hydroxy-octanoyl-ACP => 6-methyl-trans-oct-2-enoyl-ACP + H2O  (cytosol)
   Genes: 553973.6.peg.1099

50. 5-methyl-hexanoyl-ACPmalonyl-[acyl-carrier-protein] C-acyltransferase (decarboxylating)
   5-methyl-hexanoyl-ACP + H+ + Malonyl-[acyl-carrier protein] => 7-methyl-3-oxo-octanoyl-ACP + acyl carrier protein + CO2  (cytosol)
   Genes: 553973.6.peg.1101 and 553973.6.peg.1106

51. 7-methyl-3-oxo-octanoyl-ACPNADP+ oxidoreductase
   7-methyl-3-oxo-octanoyl-ACP + H+ + NADPH <=> 7-methyl-3-hydroxy-octanoyl-ACP + NADP+  (cytosol)
   Genes: 553973.6.peg.1102 or 553973.6.peg.1329 or 553973.6.peg.1523 or 553973.6.peg.2262 or 553973.6.peg.2530 or 553973.6.peg.797

52. 7-methyl-3-hydroxy-octanoyl-ACP hydro-lyase
   7-methyl-3-hydroxy-octanoyl-ACP => 7-methyl-trans-oct-2-enoyl-ACP + H2O  (cytosol)
   Genes: 553973.6.peg.1099

53. 3-oxoacyl-[acyl-carrier-protein] synthase (n-C6:0), EC 2.3.1.86
   Butyryl-ACP (n-C4:0ACP) + H+ + Malonyl-[acyl-carrier protein] => 3-Oxohexanoyl-[acyl-carrier protein] + acyl carrier protein + CO2  (cytosol)
   Genes: 553973.6.peg.1101 and 553973.6.peg.1106

54. 3-oxoacyl-[acyl-carrier-protein] reductase (n-C6:0), EC 1.1.1.100, 2.3.1.-, 2.3.1.85
   3-Oxohexanoyl-[acyl-carrier protein] + H+ + NADPH <=> (R)-3-Hydroxyhexanoyl-[acyl-carrier protein] + NADP+  (cytosol)
   Genes: 553973.6.peg.1102 or 553973.6.peg.1329 or 553973.6.peg.1523 or 553973.6.peg.2262 or 553973.6.peg.2530 or 553973.6.peg.797

55. 3-hydroxyacyl-[acyl-carrier-protein] dehydratase (n-C6:0), EC 2.3.1.-, 2.3.1.85, 2.3.1.86
   (R)-3-Hydroxyhexanoyl-[acyl-carrier protein] => H2O + trans-Hex-2-enoyl-[acyl-carrier protein]  (cytosol)
   Genes: 553973.6.peg.1099

56. 6-methyl-heptanoyl-ACPmalonyl-[acyl-carrier-protein] C-acyltransferase (decarboxylating)
   6-methyl-heptanoyl-ACP + H+ + Malonyl-[acyl-carrier protein] => 8-methyl-3-oxo-nonanoyl-ACP + acyl carrier protein + CO2  (cytosol)
   Genes: 553973.6.peg.1101 and 553973.6.peg.1106

57. 8-methyl-3-oxo-nonanoyl-ACPNADP+ oxidoreductase
   8-methyl-3-oxo-nonanoyl-ACP + H+ + NADPH <=> 8-methyl-3-hydroxy-nonanoyl-ACP + NADP+  (cytosol)
   Genes: 553973.6.peg.1102 or 553973.6.peg.1329 or 553973.6.peg.1523 or 553973.6.peg.2262 or 553973.6.peg.2530 or 553973.6.peg.797

58. 8-methyl-3-hydroxy-nonanoyl-ACP hydro-lyase
   8-methyl-3-hydroxy-nonanoyl-ACP => 8-methyl-trans-non-2-enoyl-ACP + H2O  (cytosol)
   Genes: 553973.6.peg.1099

59. 6-methyl-octanoyl-ACPmalonyl-[acyl-carrier-protein] C-acyltransferase (decarboxylating)
   6-methyl-octanoyl-ACP + H+ + Malonyl-[acyl-carrier protein] => 8-methyl-3-oxo-decanoyl-ACP + acyl carrier protein + CO2  (cytosol)
   Genes: 553973.6.peg.1101 and 553973.6.peg.1106

60. 8-methyl-3-oxo-decanoyl-ACPNADP+ oxidoreductase
   8-methyl-3-oxo-decanoyl-ACP + H+ + NADPH <=> 8-methyl-3-hydroxy-decanoyl-ACP + NADP+  (cytosol)
   Genes: 553973.6.peg.1102 or 553973.6.peg.1329 or 553973.6.peg.1523 or 553973.6.peg.2262 or 553973.6.peg.2530 or 553973.6.peg.797

61. 8-methyl-3-hydroxy-decanoyl-ACP hydro-lyase
   8-methyl-3-hydroxy-decanoyl-ACP => 8-methyl-trans-dec-2-enoyl-ACP + H2O  (cytosol)
   Genes: 553973.6.peg.1099

62. 7-methyl-octanoyl-ACPmalonyl-[acyl-carrier-protein] C-acyltransferase (decarboxylating)
   7-methyl-octanoyl-ACP + H+ + Malonyl-[acyl-carrier protein] => 9-methyl-3-oxo-decanoyl-ACP + acyl carrier protein + CO2  (cytosol)
   Genes: 553973.6.peg.1101 and 553973.6.peg.1106

63. 9-methyl-3-oxo-decanoyl-ACPNADP+ oxidoreductase
   9-methyl-3-oxo-decanoyl-ACP + H+ + NADPH <=> 9-methyl-3-hydroxy-decanoyl-ACP + NADP+  (cytosol)
   Genes: 553973.6.peg.1102 or 553973.6.peg.1329 or 553973.6.peg.1523 or 553973.6.peg.2262 or 553973.6.peg.2530 or 553973.6.peg.797

64. 9-methyl-3-hydroxy-decanoyl-ACP hydro-lyase
   9-methyl-3-hydroxy-decanoyl-ACP => 9-methyl-trans-dec-2-enoyl-ACP + H2O  (cytosol)
   Genes: 553973.6.peg.1099

65. 3-oxoacyl-[acyl-carrier-protein] synthase (n-C8:0), EC 2.3.1.86
   H+ + Hexanoyl-ACP (n-C6:0ACP) + Malonyl-[acyl-carrier protein] => 3-Oxooctanoyl-[acyl-carrier protein] + acyl carrier protein + CO2  (cytosol)
   Genes: 553973.6.peg.1101 and 553973.6.peg.1106

66. 3-oxoacyl-[acyl-carrier-protein] reductase (n-C8:0), EC 1.1.1.100, 2.3.1.-, 2.3.1.85
   3-Oxooctanoyl-[acyl-carrier protein] + H+ + NADPH <=> (R)-3-Hydroxyoctanoyl-[acyl-carrier protein] + NADP+  (cytosol)
   Genes: 553973.6.peg.1102 or 553973.6.peg.1329 or 553973.6.peg.1523 or 553973.6.peg.2262 or 553973.6.peg.2530 or 553973.6.peg.797

67. 3-hydroxyacyl-[acyl-carrier-protein] dehydratase (n-C8:0), EC 2.3.1.-, 2.3.1.85, 2.3.1.86
   (R)-3-Hydroxyoctanoyl-[acyl-carrier protein] => H2O + trans-Oct-2-enoyl-[acyl-carrier protein]  (cytosol)
   Genes: 553973.6.peg.1099

68. 8-methyl-decanoyl-ACPmalonyl-[acyl-carrier-protein] C-acyltransferase (decarboxylating)
   8-methyl-decanoyl-ACP + H+ + Malonyl-[acyl-carrier protein] => 10-methyl-3-oxo-dodecanoyl-ACP + acyl carrier protein + CO2  (cytosol)
   Genes: 553973.6.peg.1101 and 553973.6.peg.1106

69. 10-methyl-3-oxo-dodecanoyl-ACPNADP+ oxidoreductase
   10-methyl-3-oxo-dodecanoyl-ACP + H+ + NADPH <=> 10-methyl-3-hydroxy-dodecanoyl-ACP + NADP+  (cytosol)
   Genes: 553973.6.peg.1102 or 553973.6.peg.1329 or 553973.6.peg.1523 or 553973.6.peg.2262 or 553973.6.peg.2530 or 553973.6.peg.797

70. 10-methyl-3-hydroxy-dodecanoyl-ACP hydro-lyase
   10-methyl-3-hydroxy-dodecanoyl-ACP => 10-methyl-trans-dodec-2-enoyl-ACP + H2O  (cytosol)
   Genes: 553973.6.peg.1099

71. 8-methyl-nonanoyl-ACPmalonyl-[acyl-carrier-protein] C-acyltransferase (decarboxylating)
   8-methyl-nonanoyl-ACP + H+ + Malonyl-[acyl-carrier protein] => 10-methyl-3-oxo-undecanoyl-ACP + acyl carrier protein + CO2  (cytosol)
   Genes: 553973.6.peg.1101 and 553973.6.peg.1106

72. 10-methyl-3-oxo-undecanoyl-ACPNADP+ oxidoreductase
   10-methyl-3-oxo-undecanoyl-ACP + H+ + NADPH <=> 10-methyl-3-hydroxy-undecanoyl-ACP + NADP+  (cytosol)
   Genes: 553973.6.peg.1102 or 553973.6.peg.1329 or 553973.6.peg.1523 or 553973.6.peg.2262 or 553973.6.peg.2530 or 553973.6.peg.797

73. 10-methyl-3-hydroxy-undecanoyl-ACP hydro-lyase
   10-methyl-3-hydroxy-undecanoyl-ACP => 10-methyl-trans-undec-2-enoyl-ACP + H2O  (cytosol)
   Genes: 553973.6.peg.1099

74. 9-methyl-decanoyl-ACPmalonyl-[acyl-carrier-protein] C-acyltransferase (decarboxylating)
   9-methyl-decanoyl-ACP + H+ + Malonyl-[acyl-carrier protein] => 11-methyl-3-oxo-dodecanoyl-ACP + acyl carrier protein + CO2  (cytosol)
   Genes: 553973.6.peg.1101 and 553973.6.peg.1106

75. 11-methyl-3-oxo-dodecanoyl-ACPNADP+ oxidoreductase
   11-methyl-3-oxo-dodecanoyl-ACP + H+ + NADPH <=> 11-methyl-3-hydroxy-dodecanoyl-ACP + NADP+  (cytosol)
   Genes: 553973.6.peg.1102 or 553973.6.peg.1329 or 553973.6.peg.1523 or 553973.6.peg.2262 or 553973.6.peg.2530 or 553973.6.peg.797

76. 11-methyl-3-hydroxy-dodecanoyl-ACP hydro-lyase
   11-methyl-3-hydroxy-dodecanoyl-ACP => 11-methyl-trans-dodec-2-enoyl-ACP + H2O  (cytosol)
   Genes: 553973.6.peg.1099

77. 3-hydroxyacyl-CoA ((R)-3-hydroxybutanoyl-CoA)
   (R)-3-hydroxybutanoyl-CoA(4-) <=> crotonoyl-CoA(4-) + H2O  (cytosol)

78. 3-hydroxyacyl-CoA dehydratase (3-hydroxybutanoyl-CoA), EC 4.2.1.150, 4.2.1.17, 4.2.1.55
   (S)-3-hydroxybutanoyl-CoA(4-) <=> crotonoyl-CoA(4-) + H2O  (cytosol)

79. fatty-acid--CoA ligase (tetradecanoate)
   ATP + CoA + tetradecanoate (n-C14:0) <=> AMP + Diphosphate + Tetradecanoyl-CoA (n-C14:0CoA)  (cytosol)
   Genes: 553973.6.peg.2105

80. fatty-acid--CoA ligase (hexadecanoate), EC 6.2.1.3
   ATP + CoA + Hexadecanoate (n-C16:0) <=> AMP + Palmitoyl-CoA (n-C16:0CoA) + Diphosphate  (cytosol)
   Genes: 553973.6.peg.2105

81. Fatty-Acid- Coenzyme A Ligase (Hexadecenoate)
   ATP + CoA + Hexadecenoate (n-C16:1) <=> AMP + Hexadecenoyl-CoA (n-C16:1CoA) + Diphosphate  (cytosol)
   Genes: 553973.6.peg.2105

82. fatty-acid--CoA ligase (octadecanoate), EC 6.2.1.3
   ATP + CoA + octadecanoate (n-C18:0) <=> AMP + Diphosphate + Stearoyl-CoA (n-C18:0CoA)  (cytosol)
   Genes: 553973.6.peg.2105

83. fatty-acid--CoA ligase (octadecenoate)
   ATP + CoA + octadecenoate (n-C18:1) <=> AMP + Octadecenoyl-CoA (n-C18:1CoA) + Diphosphate  (cytosol)
   Genes: 553973.6.peg.2105

84. fatty-acid--CoA ligase (ANTEISO15)
   ATP + CoA + Fatty acid (Anteiso-C15:0) <=> fa4coa,Anteiso-C15:0 CoA Anteisopentadecanoyl-CoA + AMP + Diphosphate  (cytosol)
   Genes: 553973.6.peg.2105

85. fatty-acid--CoA ligase (ANTEISO17)
   ATP + CoA + Fatty acid (Anteiso-C17:0) <=> fa12coa,Anteiso-C17:0 CoA Anteisoheptadecanoyl-CoA + AMP + Diphosphate  (cytosol)
   Genes: 553973.6.peg.2105

86. fatty-acid--CoA ligase (ISO14)
   ATP + CoA + Fatty acid (Iso-C14:0) <=> AMP + fa1coa,Iso-C14:0 CoA Isotetradecanoyl-CoA + Diphosphate  (cytosol)
   Genes: 553973.6.peg.2105

87. fatty-acid--CoA ligase (ISO15)
   ATP + CoA + Fatty acid (Iso-C15:0) <=> AMP + fa3coa,Iso-C15:0 CoA Isopentadecanoyl-CoA + Diphosphate  (cytosol)
   Genes: 553973.6.peg.2105

88. fatty-acid--CoA ligase (ISO16)
   ATP + CoA + Fatty acid (iso-C16:0) <=> AMP + fa6coa,Iso-C16:0 CoA Isohexadecanoyl-CoA + Diphosphate  (cytosol)
   Genes: 553973.6.peg.2105

89. fatty-acid--CoA ligase (ISO17)
   ATP + CoA + Fatty acid (Iso-C17:0) <=> AMP + fa11coa, Iso-C17:0 CoA Isoheptadecanoyl-CoA + Diphosphate  (cytosol)
   Genes: 553973.6.peg.2105

90. 3-hydroxyacyl-CoA dehydrogenase (acetoacetyl-CoA), EC 1.1.1.35
   Acetoacetyl-CoA + H+ + NADH <=> (S)-3-hydroxybutanoyl-CoA(4-) + NAD+  (cytosol)

91. beta-ketoacyl-ACP synthase, EC 2.3.1.-, 2.3.1.179, 2.3.1.180
   Acetyl-ACP + H+ + Malonyl-[acyl-carrier protein] => acyl carrier protein + Acetoacetyl-ACP + CO2  (cytosol)
   Genes: 553973.6.peg.1101 and 553973.6.peg.1106

92. 3-oxoacyl-[acyl-carrier-protein] reductase (n-C4:0), EC 1.1.1.100
   Acetoacetyl-ACP + H+ + NADPH <=> (3R)-3-Hydroxyacyl-[acyl-carrier protein] + NADP+  (cytosol)
   Genes: 553973.6.peg.1102 or 553973.6.peg.1329 or 553973.6.peg.1523 or 553973.6.peg.2262 or 553973.6.peg.2530 or 553973.6.peg.797

93. 3-hydroxyacyl-[acyl-carrier-protein] dehydratase (n-C4:0), EC 4.2.1.58
   (3R)-3-Hydroxyacyl-[acyl-carrier protein] => But-2-enoyl-[acyl-carrier protein] + H2O  (cytosol)
   Genes: 553973.6.peg.1099

94. 3-hydroxy-palmetoyl-ACP synthesis
   2 H+ + Malonyl-[acyl-carrier protein] + Myristoyl-ACP (n-C14:0ACP) + NADPH => R-3-hydroxypalmitoyl-[acyl-carrier protein] + acyl carrier protein + CO2 + NADP+  (cytosol)

Genes: 553973.6.peg.1099, 553973.6.peg.1102, 553973.6.peg.1329, 553973.6.peg.1523, 553973.6.peg.2262, 553973.6.peg.2530, 553973.6.peg.797, 553973.6.peg.1101, 553973.6.peg.1106, 553973.6.peg.2105

Subsystem: Fatty acid synthesis